Pantothenate and CoA biosynthesis in Campylobacter jejuni 32488
Subsystem of 1338035.3 (emmamglass/PATHGENN), a genome-scale metabolic model of Campylobacter jejuni 32488. It holds 13 reactions and 11 genes.
The model file names no subsystems; reactions are grouped by the subsystem or pathway that their identifiers have in BiGG, VMH, KEGG or MetaCyc, so a group may be only a fragment of its pathway.
Identifiers like cje:Cj0575 are KEGG genes, often of other species, which seem to stand in for this genome's matching genes.

reaction | equation | compartment | EC | gene rule | PMID
rxn33164_c: Acetolactate Synthase | 2 Pyruvate + H+ => ALCTT + CO2 | cytosol | 2.2.1.6 | cje:Cj0575 or cjz:M635_07235 | -
rxn33637_c: 2,3-Dihydroxy-3-Methylbutanoate:Nadp+ Oxidoreductase (Isomerizing) | NADPH + H+ + ALCTT <=> NADP + 2,3-Dihydroxy-isovalerate | cytosol | 1.1.1.86 | cjl:PJ17_03060 | -
rxn32553_c: 2,3-Dihydroxy-3-methylbutanoate hydro-lyase | 2,3-Dihydroxy-isovalerate => H2O + 3-Methyl-2-oxobutanoate | cytosol | 4.2.1.9 | cje:Cj0013 | -
rxn30578_c: 3-CH3-2-OXOBUTANOATE-OH-CH3-XFER-RXN | H2O + 3-Methyl-2-oxobutanoate + 5-10-Methylenetetrahydrofolate <=> 2-Dehydropantoate + Tetrahydrofolate | cytosol | 2.1.2.11 | cjz:M635_05790 | -
rxn37906_c: (R)-Pantoate:NADP+ 2-oxidoreductase | Pantoate + NADP <=> NADPH + H+ + 2-Dehydropantoate | cytosol | 1.1.1.169 | sdz:Asd1617_00381 | -
rxn02128_c: ATP:pantothenate 4'-phosphotransferase | Pantetheine + ATP <=> Phosphopantetheine + ADP + H+ | cytosol | 2.7.1.33, 2.7.1.34 | cjj:CJJ81176_0417 | -
rxn32643_c: Pantetheine-Phosphate Adenylyltransferase | ATP + Phosphopantetheine => PPi + Dephospho-CoA | cytosol | 2.7.7.3 | cje:Cj0767c | -
rxn33067_c: Dephospho-Coa Kinase | Dephospho-CoA + ATP => ADP + CoA + H+ | cytosol | 2.7.1.24 | cje:Cj1530 | -
rxn12510_c: ATP:pantothenate 4'-phosphotransferase | ATP + PAN <=> 4-phosphopantothenate + ADP + H+ | cytosol | 2.7.1.33 | cjj:CJJ81176_0417 | -
rxn09177_c: (R)-4'-Phosphopantothenate:L-Cysteine Ligase | 4-phosphopantothenate + CTP + L-Cysteine => PPi + CMP + 2 H+ + (R)-4'-Phosphopantothenoyl-L-cysteine | cytosol | 6.3.2.5 | cjl:PJ17_03975 | -
rxn03047_c: ATP:pantothenate 4'-phosphotransferase | N-Pantothenoylcysteine + ATP <=> (R)-4'-Phosphopantothenoyl-L-cysteine + ADP + H+ | cytosol | 2.7.1.33 | cjj:CJJ81176_0417 | -
rxn02341_c: N-[(R)-4'-Phosphopantothenoyl]-L-cysteine carboxy-lyase | (R)-4'-Phosphopantothenoyl-L-cysteine + H+ => CO2 + Phosphopantetheine | cytosol | 4.1.1.36 | cjl:PJ17_03975 | -
rxn06023_c: CoA:apo-[acyl-carrier-protein] pantetheinephosphotransferase | apo-ACP + CoA <=> Adenosine 3-5-bisphosphate + ACP | cytosol | 2.7.8.-, 2.7.8.7 | cjs:CJS3_1504 | -

Genes: cje:Cj0575, cjz:M635_07235, cje:Cj0013, cje:Cj1530, cjl:PJ17_03060, cjz:M635_05790, sdz:Asd1617_00381, cjj:CJJ81176_0417, cje:Cj0767c, cjs:CJS3_1504, cjl:PJ17_03975